Pentose and glucuronate interconversions in Homo sapiens
Subsystem of blankName (saracardoso/Metabolic_Models), a genome-scale metabolic model of Homo sapiens. It holds 15 reactions and 13 genes.

1. MAR04592, EC 1.1.1.21
   D-xylose + H+ + NADPH -> NADP+ + xylitol  (cytosol)
   Genes: AKR1B1 or AKR1B10 Closed in the default model.

2. MAR04591, EC 1.1.1.15
   NAD+ + xylitol -> H+ + L-xylulose + NADH  (cytosol)
   Genes: PECR or MECR
   Evidence: PMID 13373783

3. MAR04590, EC 1.1.1.10
   H+ + L-xylulose + NADPH -> NADP+ + xylitol  (cytosol)
   Genes: DCXR
   Evidence: PMID 28341, 4397414, 6821187

4. MAR04593, EC 1.1.1.9
   NAD+ + xylitol -> D-xylulose + H+ + NADH  (cytosol)
   Genes: SORD

5. MAR08342
   H+ + L-xylulose + NADH <-> L-arabitol + NAD+  (cytosol)

6. MAR08353
   3-dehydro-L-gulonate + H+ <-> CO2 + L-xylulose  (cytosol)

7. MAR04595, EC 2.7.1.17
   ADP + D-xylulose-5-phosphate + H+ -> ATP + D-xylulose  (cytosol)
   Genes: XYLB Closed in the default model.

8. MAR08341, EC 1.1.1.21, 1.1.1.2
   H+ + L-arabinose + NADPH -> L-arabitol + NADP+  (cytosol)
   Genes: AKR7A2 or AKR1B1 or AKR1A1

9. MAR08344
   glucuronate + H+ + NADPH <-> L-gulonate + NADP+  (endoplasmic reticulum)
   Genes: AKR1A1

10. MAR08352
   3-dehydro-L-gulonate + H+ + NADH <-> L-gulonate + NAD+  (cytosol)
   Genes: CRYL1

11. MAR06537, EC 1.1.1.2
   glucuronate + H+ + NADPH <-> L-gulonate + NADP+  (cytosol)
   Genes: AKR1A1
   Evidence: PMID 1748675

12. MAR08726
   ATP + D-ribulose -> ADP + H+ + ribulose-5-phosphate  (cytosol)
   Genes: RBKS

13. MAR08727, EC 2.4.1.117
   H2O + UDP-glucuronate -> D-glucuronate 1-phosphate + 2 H+ + UMP  (cytosol)
   Genes: ALG5

14. MAR08728
   D-glucuronate 1-phosphate + H2O -> glucuronate + Pi  (cytosol)

15. MAR08729, EC 4.1.1.35
   H2O + UDP-glucuronate -> glucuronate + H+ + UDP  (cytosol)
   Genes: UXS1